Cardiolipin Biosynthesis CL(i-12:0/14:0/19:0/i-24:0) (SMP0231027)

Organism: Homo sapiens
Category: Metabolite Pathway / Metabolic

Description
Cardiolipin (CL) is an important component of the inner mitochondrial membrane where it constitutes about 20% of the total lipid composition. It is essential for the optimal function of numerous enzymes that are involved in mitochondrial energy metabolism (Wikipedia). Cardiolipin biosynthesis occurs mainly in the mitochondria, but there also exists an alternative synthesis route for CDP-diacylglycerol that takes place in the endoplasmic reticulum. This second route may supplement this pathway. All membrane-localized enzymes are coloured dark green in the image. First, dihydroxyacetone phosphate (or glycerone phosphate) from glycolysis is used by the cytosolic enzyme glycerol-3-phosphate dehydrogenase [NAD(+)] to synthesize sn-glycerol 3-phosphate. Second, the mitochondrial outer membrane enzyme glycerol-3-phosphate acyltransferase esterifies an acyl-group to the sn-1 position of sn-glycerol 3-phosphate to form 1-acyl-sn-glycerol 3-phosphate (lysophosphatidic acid or LPA). Third, the enzyme 1-acyl-sn-glycerol-3-phosphate acyltransferase converts LPA into phosphatidic acid (PA or 1,2-diacyl-sn-glycerol 3-phosphate) by esterifying an acyl-group to the sn-2 position of the glycerol backbone. PA is then transferred to the inner mitochondrial membrane to continue cardiolipin synthesis. Fourth, magnesium-dependent phosphatidate cytidylyltransferase catalyzes the conversion of PA into CDP-diacylglycerol. Fifth, CDP-diacylglycerol--glycerol-3-phosphate 3-phosphatidyltransferase synthesizes phosphatidylglycerophosphate (PGP). Sixth, phosphatidylglycerophosphatase and protein-tyrosine phosphatase dephosphorylates PGP to form phosphatidylglycerol (PG). Last, cardiolipin synthase catalyzes the synthesis of cardiolipin by transferring a phosphatidyl group from a second CDP-diacylglycerol to PG. It requires a divalent metal cation cofactor.

Reactions among these elements
1. Dihydroxyacetone phosphate + NADH => Glycerol 3-phosphate + NAD; catalysed by Glycerol-3-phosphate dehydrogenase [NAD(+)], cytoplasmic (GPD1)
2. Isododecanoyl-CoA + Glycerol 3-phosphate => Coenzyme A + LysoPA(i-12:0/0:0); catalysed by Glycerol-3-phosphate acyltransferase (GPAM)

Proteins
Glycerol-3-phosphate dehydrogenase [NAD(+)], cytoplasmic (GPD1, P21695); 1-Acyl-sn-glycerol-3-phosphate acyltransferase epsilon (AGPAT5, Q9NUQ2); Phosphatidate cytidylyltransferase 2 (CDS2, O95674); CDP-diacylglycerol--glycerol-3-phosphate 3-phosphatidyltransferase, mitochondrial (PGS1, Q32NB8); Phosphatidylglycerophosphatase and protein-tyrosine phosphatase 1 (PTPMT1, Q8WUK0); Cardiolipin synthase (CRLS1, Q9UJA2); Glycerol-3-phosphate acyltransferase

Genes in the diagram
GPAM

Metabolites
Coenzyme A; Cytidine monophosphate; Cytidine triphosphate; Dihydroxyacetone phosphate; Glycerol 3-phosphate; Hydrogen Ion; Isododecanoyl-CoA; LysoPA(i-12:0/0:0); NAD; NADH; PG(16:0/16:0); Phosphate; Pyrophosphate; Tetradecanoyl-CoA ; Water

References
PMID 16678169, PMID 21173190, PMID 22409430, PMID 18238778, PMID 16460752, PMID 24549054, PMID 7772607, PMID 14702039, PMID 17974005